One subsystem of Legionella_pneumophila_subsp._pneumophila_str._Philadelphia_1_SEED_model (yw595/SEED), a genome-scale metabolic model of Legionella pneumophila subsp. pneumophila str. Philadelphia 1: 7 reactions and 6 genes.

reaction | equation | compartment | EC | gene rule | PMID
beta-D-Glucose 6-phosphate ketol-isomerase | beta-D-Glucose 6-phosphate ⇌ D-fructose-6-phosphate | cytosol | 5.3.1.9 | peg.1341 | -
D-Glucose-6-phosphate ketol-isomerase | D-glucose-6-phosphate ⇌ D-fructose-6-phosphate | cytosol | 5.3.1.9 | peg.1341 | -
L-Glutamine:D-fructose-6-phosphate aminotransferase (hexose | L-Glutamine + D-fructose-6-phosphate ⇌ L-Glutamate + D-Glucosamine phosphate | cytosol | 2.6.1.16 | peg.2776 | -
6-Phospho-D-gluconate hydro-lyase | 6-Phospho-D-gluconate → H2O + 2-Keto-3-deoxy-6-phosphogluconate | cytosol | 4.2.1.12 | peg.2018 | -
2-dehydro-3-deoxy-D-gluconate-6-phosphate | 2-Keto-3-deoxy-6-phosphogluconate ⇌ Pyruvate + Glyceraldehyde3-phosphate | cytosol | 4.1.2.-, 4.1.2.14 | peg.2020 | -
D-Fructose-1,6-bisphosphate D-glyceraldehyde-3-phosphate-lyase | D-fructose-1,6-bisphosphate ⇌ Glycerone-phosphate + Glyceraldehyde3-phosphate | cytosol | 4.1.2.13 | peg.2083 | -
D-Glucose-6-phosphate:NADP+ 1-oxoreductase | NADP + D-glucose-6-phosphate ⇌ NADPH + H+ + 6-phospho-D-glucono-1-5-lactone | cytosol | 1.1.1.363, 1.1.1.49 | peg.2016 | -

Genes: peg.1341, peg.2018, peg.2016, peg.2083, peg.2020, peg.2776

Subsystem: Formaldehyde assimilation: Ribulose monophosphate pathway